One subsystem of The Consensus Genome-Scale Metabolic Model of Yeast (hongzhonglu/digital_cell_course), a genome-scale metabolic model of Saccharomyces cerevisiae S288C: 9 reactions and 8 genes.

- acetyl-CoA + L-glutamate ⇌ CoA + H+ + N-acetyl-L-glutamate in the mitochondrion. N-acteylglutamate synthase (EC 2.3.1.1, 2.3.1.35), encoded by ARG2 or ARG7.
- ATP + N-acetyl-L-glutamate → ADP + N-acetyl-L-gamma-glutamyl phosphate in the mitochondrion. acetylglutamate kinase (EC 1.2.1.38, 2.7.2.8), encoded by ARG56.
- H+ + N-acetyl-L-gamma-glutamyl phosphate + NADPH → 2-acetamido-5-oxopentanoate + NADP(+) + phosphate in the mitochondrion. N-acetyl-g-glutamyl-phosphate reductase (EC 1.2.1.38, 2.7.2.8), encoded by ARG56.
- 2-acetamido-5-oxopentanoate + L-glutamate → 2-oxoglutarate + N(2)-acetyl-L-ornithine in the mitochondrion. acteylornithine transaminase (EC 2.6.1.11), encoded by ARG8.
- L-glutamate + N(2)-acetyl-L-ornithine → N-acetyl-L-glutamate + ornithine in the mitochondrion. ornithine transacetylase (EC 2.3.1.1, 2.3.1.35), encoded by ARG7.
- H2O + L-arginine → ornithine + urea in the cytoplasm. arginase (EC 3.5.3.1), encoded by CAR1.
- carbamoyl phosphate + ornithine → H+ + L-citrulline + phosphate in the cytoplasm. ornithine carbamoyltransferase (EC 2.1.3.3), encoded by ARG3.
- ATP + L-aspartate + L-citrulline ⇌ (N(omega)-L-arginino)succinic acid + AMP + diphosphate + H+ in the cytoplasm. argininosuccinate synthase (EC 6.3.4.5), encoded by ARG1. PMID 35347. MetaNetX ID curated (PR #220)
- (N(omega)-L-arginino)succinic acid ⇌ fumarate + L-arginine in the cytoplasm. argininosuccinate lyase (EC 4.3.2.1), encoded by ARG4. MetaNetX ID curated (PR #220)

Genes: ARG56, ARG8, CAR1, ARG4, ARG1, ARG2, ARG7, ARG3

Subsystem: Arginine biosynthesis